pyruvate fermentation to butanol I in an organism or community that the file does not name
Subsystem of agita_genomic (mishakula-group/Dechloromonas_agitata_GSM), a genome-scale metabolic model of an organism or community that the file does not name. It holds 47 reactions and 11 genes.

1. Ethanol:NADP+ oxidoreductase (ALCD2y), EC 1.1.1.2
   NADP-c0 + Ethanol-c0 -> H+-c0 + NADPH-c0 + Acetaldehyde-c0  (cytosol)
   Genes: NZ_KI912532_1_2258826_2259962
   KEGG R00746; MetaNetX MNXR95726 Closed in the default model.

2. Glycerol:NADP+ oxidoreductase (ALCD19y), EC 1.1.1.2
   NADP-c0 + Glycerol-c0 <-> H+-c0 + NADPH-c0 + D-Glyceraldehyde-c0  (cytosol)
   Genes: NZ_KI912532_1_2258826_2259962
   KEGG R01041; MetaNetX MNXR95711

3. indole-3-ethanol:NADP+ oxidoreductase (rxn01939_c0), EC 1.1.1.2
   NADP-c0 + Tryptophol-c0 <-> H+-c0 + NADPH-c0 + Indoleacetaldehyde-c0  (cytosol)
   Genes: NZ_KI912532_1_2258826_2259962
   KEGG R02680; MetaNetX MNXR107662

4. (S)-3-Hydroxyhexadecanoyl-CoA:NAD+ oxidoreductase (HACD7), EC 1.1.1.35
   NAD-c0 + (S)-3-Hydroxyhexadecanoyl-CoA-c0 <-> H+-c0 + NADH-c0 + 3-Oxopalmitoyl-CoA-c0  (cytosol)
   Genes: NZ_KI912532_1_2270363_2272231
   KEGG R04737; MetaNetX MNXR100548

5. myristoyl-CoA:acetylCoA C-myristoyltransferase (ACACT7m), EC 2.3.1.16
   Acetyl-CoA-c0 + Myristoyl-CoA-c0 <-> CoA-c0 + 3-Oxopalmitoyl-CoA-c0  (cytosol)
   Genes: NZ_KI912532_1_2268105_2269373
   KEGG R03991; MetaNetX MNXR95203

6. Acetyl-CoA:acetyl-CoA C-acetyltransferase (ACACT1), EC 2.3.1.9, 2.3.1.16
   2 Acetyl-CoA-c0 <-> CoA-c0 + Acetoacetyl-CoA-c0  (cytosol)
   Genes: NZ_KI912532_1_2087574_2088746 or NZ_KI912532_1_2268105_2269373 or NZ_KI912532_1_2276265_2277458 or NZ_KI912532_1_265185_263995 or NZ_KI912532_1_784448_785629
   KEGG R00238; MetaNetX MNXR95194

7. Succinyl-CoA:acetyl-CoA C-acyltransferase (3OXCOAT), EC 2.3.1.16
   CoA-c0 + 3-Oxoadipyl-CoA-c0 -> Acetyl-CoA-c0 + Succinyl-CoA-c0  (cytosol)
   Genes: NZ_KI912532_1_2268105_2269373
   KEGG R00829; MetaNetX MNXR94967

8. acetyl-CoA:propanoyl-CoA 2-C-acetyltransferase (ACACT10m), EC 2.3.1.16
   Acetyl-CoA-c0 + Propionyl-CoA-c0 <-> CoA-c0 + 2-Methylacetoacetyl-CoA-c0  (cytosol)
   Genes: NZ_KI912532_1_2268105_2269373
   KEGG R00927; MetaNetX MNXR95195

9. butanoyl-CoA:acetyl-CoA C-butanoyltransferase (ACACT2), EC 2.3.1.16
   Acetyl-CoA-c0 + Butyryl-CoA-c0 <-> CoA-c0 + 3-Oxohexanoyl-CoA-c0  (cytosol)
   Genes: NZ_KI912532_1_2268105_2269373
   KEGG R01177; MetaNetX MNXR95196

10. (S)-hydroxyhexanoyl-CoA:NAD+ oxidoreductase (HACD2), EC 1.1.1.35
   NAD-c0 + (S)-Hydroxyhexanoyl-CoA-c0 <-> H+-c0 + NADH-c0 + 3-Oxohexanoyl-CoA-c0  (cytosol)
   Genes: NZ_KI912532_1_2270363_2272231
   KEGG R04748; MetaNetX MNXR100543

11. (S)-3-hydroxydodecanoyl-CoA:NAD+ oxidoreductase (HACD5), EC 1.1.1.35
   NAD-c0 + (S)-3-Hydroxydodecanoyl-CoA-c0 <-> H+-c0 + NADH-c0 + 3-Oxododecanoyl-CoA-c0  (cytosol)
   Genes: NZ_KI912532_1_2270363_2272231
   KEGG R04741; MetaNetX MNXR100546

12. Decanoyl-CoA:acetyl-CoA C-acyltransferase (ACACT5r_1), EC 2.3.1.16
   Acetyl-CoA-c0 + Decanoyl-CoA-c0 <-> CoA-c0 + 3-Oxododecanoyl-CoA-c0  (cytosol)
   Genes: NZ_KI912532_1_2268105_2269373
   KEGG R04742; MetaNetX MNXR95200

13. Octanoyl-CoA:acetyl-CoA C-acyltransferase (ACACT4m), EC 2.3.1.16
   Acetyl-CoA-c0 + Octanoyl-CoA-c0 <-> CoA-c0 + 3-Oxodecanoyl-CoA-c0  (cytosol)
   Genes: NZ_KI912532_1_2268105_2269373
   KEGG R03778; MetaNetX MNXR95198

14. (S)-hydroxydecanoyl-CoA:NAD+ oxidoreductase (HACD4), EC 1.1.1.35
   NAD-c0 + (S)-Hydroxydecanoyl-CoA-c0 <-> H+-c0 + NADH-c0 + 3-Oxodecanoyl-CoA-c0  (cytosol)
   Genes: NZ_KI912532_1_2270363_2272231
   KEGG R04743; MetaNetX MNXR100545

15. (S)-hydroxyoctanoyl-CoA:NAD+ oxidoreductase (HACD3), EC 1.1.1.35
   NAD-c0 + (S)-Hydroxyoctanoyl-CoA-c0 <-> H+-c0 + NADH-c0 + 3-Oxooctanoyl-CoA-c0  (cytosol)
   Genes: NZ_KI912532_1_2270363_2272231
   KEGG R04745; MetaNetX MNXR100544

16. Hexanoyl-CoA:acetyl-CoA C-acyltransferase (rxn03248_c0), EC 2.3.1.16
   Acetyl-CoA-c0 + Hexanoyl-CoA <-> CoA-c0 + 3-Oxooctanoyl-CoA-c0  (cytosol)
   Genes: NZ_KI912532_1_2268105_2269373
   KEGG R04747; MetaNetX MNXR109092

17. rxn03796 (rxn03796_c0), EC 2.3.1.16
   CoA-c0 + Benzoyl acetyl-CoA <-> H+-c0 + Acetyl-CoA-c0 + Benzoyl-CoA-c0  (cytosol)
   Genes: NZ_KI912532_1_2268105_2269373
   KEGG R05506; MetaNetX MNXR109642

18. Acyl-CoA:acetyl-CoA C-acyltransferase (KATp), EC 2.3.1.16
   Acetyl-CoA-c0 + Acyl-CoA-c0 <-> CoA-c0 + 3-Oxoacyl-CoA-c0  (cytosol)
   Genes: NZ_KI912532_1_2268105_2269373
   KEGG R00391; MetaNetX MNXR100928

19. (3S)-3-Hydroxyacyl-CoA:NAD+ oxidoreductase (HACDp), EC 1.1.1.35
   NAD-c0 + (S)-3-Hydroxyacyl-CoA-c0 <-> H+-c0 + NADH-c0 + 3-Oxoacyl-CoA-c0  (cytosol)
   Genes: NZ_KI912532_1_2270363_2272231
   KEGG R01778; MetaNetX MNXR100551

20. 3alpha,7alpha,24-trihydroxy-5beta-cholestanoyl-CoA:NAD+ oxidoreductase (rxn03287_c0), EC 1.1.1.35
   NAD-c0 + 3alpha,7alpha,24-Trihydroxy-5beta-cholestanoyl-CoA <-> H+-c0 + NADH-c0 + 3alpha,7alpha-Dihydroxy-5beta-24-oxocholestanoyl-CoA  (cytosol)
   Genes: NZ_KI912532_1_2270363_2272231
   KEGG R04810; MetaNetX MNXR109134

21. 3alpha,7alpha,12alpha,24-tetrahydroxy-5beta-cholestanoyl-CoA:NAD+ oxidoreductase (rxn03289_c0), EC 1.1.1.35
   NAD-c0 + 3alpha,7alpha,12alpha,24-Tetrahydroxy-5beta-cholestanoyl-CoA-c0 <-> H+-c0 + NADH-c0 + 3alpha,7alpha,12alpha-Trihydroxy-5beta-24-oxocholestanoyl-CoA  (cytosol)
   Genes: NZ_KI912532_1_2270363_2272231
   KEGG R04812; MetaNetX MNXR109136

22. 3alpha,7alpha,12alpha,24-tetrahydroxy-5beta-cholestanoyl-CoA:NAD+ oxidoreductase (rxn15495_c0), EC 1.1.1.35
   NAD-c0 + (24R,25R)-3alpha,7alpha,12alpha,24-Tetrahydroxy-5beta-cholestan-26- oyl-CoA <-> H+-c0 + NADH-c0 + 3alpha,7alpha,12alpha-Trihydroxy-5beta-24-oxocholestanoyl-CoA  (cytosol)
   Genes: NZ_KI912532_1_2270363_2272231

23. 6-Hydroxyhexanoate:NADP+ oxidoreductase (rxn03546_c0), EC 1.1.1.2
   NADP-c0 + 6-Hydroxyhexanoate <-> H+-c0 + NADPH-c0 + 6-Oxohexanoate  (cytosol)
   Genes: NZ_KI912532_1_2258826_2259962
   KEGG R05231; MetaNetX MNXR109407

24. (3S)-3-Hydroxyacyl-CoA:NAD+ oxidoreductase (rxn03860_c0), EC 1.1.1.35
   NAD-c0 + (Hydroxymethylphenyl)succinyl-CoA-c0 <-> H+-c0 + NADH-c0 + Benzoylsuccinyl-CoA  (cytosol)
   Genes: NZ_KI912532_1_2270363_2272231
   KEGG R05575; MetaNetX MNXR109693

25. rxn03874 (rxn03874_c0), EC 4.2.1.55
   H2O-c0 + H+-c0 + Crotonyl-CoA-c0 <-> 3-Hydroxybutanoyl-CoA  (cytosol)
   Genes: NZ_KI912532_1_258952_258188 or NZ_KI912532_1_673748_674509
   KEGG R05595; MetaNetX MNXR109706

26. (S)-3-hydroxyacyl-CoA:NAD+ oxidoreductase (HADPCOADH3), EC 1.1.1.35
   H+-c0 + NADH-c0 + 3-Oxoadipyl-CoA-c0 -> NAD-c0 + (3S)-3-Hydroxyadipyl-CoA-c0  (cytosol)
   Genes: NZ_KI912532_1_2270363_2272231
   KEGG R06941; MetaNetX MNXR100555

27. (S)-3-Hydroxybutanoyl-CoA:NAD+ oxidoreductase (HACD1), EC 1.1.1.35
   NAD-c0 + (S)-3-Hydroxybutyryl-CoA-c0 -> H+-c0 + NADH-c0 + Acetoacetyl-CoA-c0  (cytosol)
   Genes: NZ_KI912532_1_2270363_2272231
   KEGG R01975; MetaNetX MNXR100541 Closed in the default model.

28. pyruvate ferredoxin oxidoreductase (rxn05938_c0), EC 1.2.7.1
   H+-c0 + CO2-c0 + Acetyl-CoA-c0 + 2 Reducedferredoxin-c0 <-> Pyruvate-c0 + CoA-c0 + 2 Oxidizedferredoxin-c0  (cytosol)

29. Lauroyl-CoA:acetyl-CoA C-acyltransferase (ACACT6m), EC 2.3.1.16
   Acetyl-CoA-c0 + Lauroyl-CoA-c0 <-> CoA-c0 + 3-Oxotetradecanoyl-CoA-c0  (cytosol)
   Genes: NZ_KI912532_1_2268105_2269373
   KEGG R03858; MetaNetX MNXR95201

30. (S)-3-Hydroxytetradecanoyl-CoA:NAD+ oxidoreductase (HACD6), EC 1.1.1.35
   H+-c0 + NADH-c0 + 3-Oxotetradecanoyl-CoA-c0 -> NAD-c0 + (S)-3-Hydroxytetradecanoyl-CoA-c0  (cytosol)
   Genes: NZ_KI912532_1_2270363_2272231
   KEGG R04739; MetaNetX MNXR100547

31. rxn07680 (rxn07680_c0), EC 1.1.1.35
   NAD-c0 + 3-Hydroxy-OPC8-CoA <-> H+-c0 + NADH-c0 + 3-Oxo-OPC8-CoA  (cytosol)
   Genes: NZ_KI912532_1_2270363_2272231
   KEGG R07890; MetaNetX MNXR111473

32. rxn07681 (rxn07681_c0), EC 2.3.1.16
   Acetyl-CoA-c0 + OPC6-CoA <-> CoA-c0 + 3-Oxo-OPC8-CoA  (cytosol)
   Genes: NZ_KI912532_1_2268105_2269373
   KEGG R07891; MetaNetX MNXR111474

33. rxn07685 (rxn07685_c0), EC 2.3.1.16
   Acetyl-CoA-c0 + OPC4-CoA <-> CoA-c0 + 3-Oxo-OPC6-CoA  (cytosol)
   Genes: NZ_KI912532_1_2268105_2269373
   KEGG R07895; MetaNetX MNXR111478

34. rxn07689 (rxn07689_c0), EC 2.3.1.16
   Acetyl-CoA-c0 + (+)-7-Isojasmonic acid CoA <-> CoA-c0 + 3-Oxo-OPC4-CoA  (cytosol)
   Genes: NZ_KI912532_1_2268105_2269373
   KEGG R07899; MetaNetX MNXR111482

35. rxn07727 (rxn07727_c0), EC 2.3.1.16
   Acetyl-CoA-c0 + (4Z,7Z,10Z,13Z,16Z,19Z)-Docosahexaenoyl-CoA <-> CoA-c0 + (6Z,9Z,12Z,15Z,18Z,21Z)-3-Oxotetracosahexa-6,9,12,15,18,21-enoyl-CoA  (cytosol)
   Genes: NZ_KI912532_1_2268105_2269373
   KEGG R07937; MetaNetX MNXR111520

36. rxn07743 (rxn07743_c0), EC 2.3.1.16
   Acetyl-CoA-c0 + (4Z,7Z,10Z,13Z,16Z)-Docosapentaenoyl-CoA <-> CoA-c0 + (6Z,9Z,12Z,15Z,18Z)-3-Oxotetracosapenta-6,9,12,15,18-enoyl-CoA  (cytosol)
   Genes: NZ_KI912532_1_2268105_2269373
   KEGG R07953; MetaNetX MNXR111536

37. 7-methyl-3-oxo-6-octenoyl-CoA:acetyl-CoA C-acyltransferase (rxn07880_c0), EC 2.3.1.16
   CoA-c0 + 7-Methyl-3-oxo-6-octenoyl-CoA <-> Acetyl-CoA-c0 + 5-Methylhex-4-enoyl-CoA  (cytosol)
   Genes: NZ_KI912532_1_2268105_2269373
   KEGG R08091; MetaNetX MNXR111670

38. 3-methylcrotonyl-CoA:acetyl-CoA C-acyltransferase (rxn07884_c0), EC 2.3.1.16
   CoA-c0 + 5-Methyl-3-oxo-4-hexenoyl-CoA <-> H+-c0 + Acetyl-CoA-c0 + Dimethylacryloyl-CoA-c0  (cytosol)
   Genes: NZ_KI912532_1_2268105_2269373
   KEGG R08095; MetaNetX MNXR111674

39. rxn07684 (rxn07684_c0), EC 1.1.1.35
   NAD-c0 + 3-Hydroxy-OPC6-CoA <-> H+-c0 + NADH-c0 + 3-Oxo-OPC6-CoA  (cytosol)
   Genes: NZ_KI912532_1_2270363_2272231
   KEGG R07894; MetaNetX MNXR111477

40. rxn07688 (rxn07688_c0), EC 1.1.1.35
   NAD-c0 + 3-Hydroxy-OPC4-CoA <-> H+-c0 + NADH-c0 + 3-Oxo-OPC4-CoA  (cytosol)
   Genes: NZ_KI912532_1_2270363_2272231
   KEGG R07898; MetaNetX MNXR111481

41. 3-hydroxy-5-methylhex-4-enoyl-CoA:NAD+ oxidoreductase (rxn07883_c0), EC 1.1.1.35
   NAD-c0 + 3-Hydroxy-5-methylhex-4-enoyl-CoA <-> H+-c0 + NADH-c0 + 5-Methyl-3-oxo-4-hexenoyl-CoA  (cytosol)
   Genes: NZ_KI912532_1_2270363_2272231
   KEGG R08094; MetaNetX MNXR111673

42. 3-Hydroxy-2-methylpropanoate:NAD+ oxidoreductase (rxn15510_c0), EC 1.1.1.35
   NAD-c0 + (2R)-3-hydroxy-2-methylpropanoate <-> H+-c0 + NADH-c0 + (S)-Methylmalonate semialdehyde-c0  (cytosol)
   Genes: NZ_KI912532_1_2270363_2272231

43. Butyryl-CoA dehydrogenase (Etf complex) (rxn90001_c0), EC 1.3.1.109
   2 NADH-c0 + Crotonyl-CoA-c0 + 2 Oxidizedferredoxin-c0 -> 2 NAD-c0 + Butyryl-CoA-c0 + 2 Reducedferredoxin-c0  (cytosol)
   Genes: NZ_KI912532_1_782043_783200 or NZ_KI912532_1_786535_787662

44. 3-hydroxyacyl-CoA dehydrogenase (3-oxooctadecanoyl-CoA) (rxn08700_c0), EC 1.1.1.35
   NAD-c0 + (S)-3-Hydroxyoctadecanoyl-CoA-c0 -> H+-c0 + NADH-c0 + 3-Oxostearoyl-CoA-c0  (cytosol)
   Genes: NZ_KI912532_1_2270363_2272231

45. 3-ketoacyl-CoA thiolase (rxn08767_c0), EC 2.3.1.16
   CoA-c0 + 3-Oxostearoyl-CoA-c0 -> H+-c0 + Acetyl-CoA-c0 + Palmitoyl-CoA-c0  (cytosol)
   Genes: NZ_KI912532_1_2268105_2269373

46. (S)-3-Hydroxybutanoyl-CoA hydro-lyase (ECOAH1), EC 4.2.1.55
   (S)-3-Hydroxybutyryl-CoA-c0 <-> H2O-c0 + Crotonyl-CoA-c0  (cytosol)
   Genes: NZ_KI912532_1_258952_258188 or NZ_KI912532_1_673748_674509
   KEGG R03026; MetaNetX MNXR97883

47. (3R)-3-Hydroxybutanoyl-CoA hydro-lyase (rxn02168_c0), EC 4.2.1.55
   (R)-3-Hydroxybutanoyl-CoA <-> H2O-c0 + Crotonyl-CoA-c0  (cytosol)
   Genes: NZ_KI912532_1_258952_258188 or NZ_KI912532_1_673748_674509
   KEGG R03027; MetaNetX MNXR107898